Protein export - Chlamydia trachomatis L2b/8200/07
KEGG pathway ctlq03060
Organism: Chlamydia trachomatis L2b/8200/07 (Prokaryotes > Bacteria > Chlamydiota > Chlamydia)
Projected from a reference pathway through KEGG orthologs, so not all of it need apply to this organism.
Class: Genetic Information Processing > Folding, sorting and degradation

Genes:
- L2B8200_00536: preprotein translocase subunit SecY [K03076]
- L2B8200_00326: preprotein translocase subunit SecE [K03073]
- L2B8200_00363: preprotein translocase subunit SecG [K03075]
- L2B8200_00467: bifunctional preprotein translocase subunit SecD/SecF [K12257]
- L2B8200_00785: preprotein translocase subunit YajC [K03210]
- L2B8200_00256: putative inner membrane protein translocase component YidC [K03217]
- L2B8200_00740: preprotein translocase subunit SecA [K03070; EC 7.4.2.8]
- L2B8200_00027: signal recognition particle protein [K03106; EC 3.6.5.4]
- L2B8200_00873: signal recognition particle-docking protein FtsY [K03110]
- L2B8200_00022: signal peptidase I [K03100; EC 3.4.21.89]
- L2B8200_00422: lipoprotein signal peptidase [K03101; EC 3.4.23.36]
